# Cardiolipin Biosynthesis CL(i-12:0/i-18:0/i-18:0/i-14:0) (SMP0053225, PW054133)

Organism: Homo sapiens
Category: Disease

## Description
Cardiolipin (CL) is an important component of the inner mitochondrial membrane where it constitutes about 20% of the total lipid composition. It is essential for the optimal function of numerous enzymes that are involved in mitochondrial energy metabolism. (Wikipedia) Cardiolipin biosynthesis occurs mainly in the mitochondria, but there also exists an alternative synthesis route for CDP-diacylglycerol that takes place in the endoplasmic reticulum. This second route may supplement this pathway. All membrane-localized enzymes are coloured dark green in the image. First, dihydroxyacetone phosphate (or glycerone phosphate) from glycolysis is used by the cytosolic enzyme glycerol-3-phosphate dehydrogenase [NAD(+)] to synthesize sn-glycerol 3-phosphate. Second, the mitochondrial outer membrane enzyme glycerol-3-phosphate acyltransferase esterifies an acyl-group to the sn-1 position of sn-glycerol 3-phosphate to form 1-acyl-sn-glycerol 3-phosphate (lysophosphatidic acid or LPA). Third, the enzyme 1-acyl-sn-glycerol-3-phosphate acyltransferase converts LPA into phosphatidic acid (PA or 1,2-diacyl-sn-glycerol 3-phosphate) by esterifying an acyl-group to the sn-2 position of the glycerol backbone. PA is then transferred to the inner mitochondrial membrane to continue cardiolipin synthesis. Fourth, magnesium-dependent phosphatidate cytidylyltransferase catalyzes the conversion of PA into CDP-diacylglycerol. Fifth, CDP-diacylglycerol--glycerol-3-phosphate 3-phosphatidyltransferase synthesizes phosphatidylglycerophosphate (PGP). Sixth, phosphatidylglycerophosphatase and protein-tyrosine phosphatase dephosphorylates PGP to form phosphatidylglycerol (PG). Last, cardiolipin synthase catalyzes the synthesis of cardiolipin by transferring a phosphatidyl group from a second CDP-diacylglycerol to PG. It requires a divalent metal cation cofactor. Newly synthesized cardiolipins undergo remodeling, a process carried out by the enzyme tafazzin. A mutated tafazzin gene disrupts this post-synthetic remodeling and causes Barth syndrome (BTHS), an X-linked human disease (PMID: 16973164). BTHS patients seem to lack acyl specificity and consequently, many potential cardiolipin species can exist (PMID: 16226238).

## Reactions and transport
1. NADH + Dihydroxyacetone phosphate + Hydrogen Ion => NAD + Glycerol 3-phosphate; catalyst: Glycerol-3-phosphate dehydrogenase [NAD(+)], cytoplasmic (GPD1)
2. Isododecanoyl-CoA + Glycerol 3-phosphate => Coenzyme A + LPA(i-12:0/0:0); catalyst: Glycerol-3-phosphate acyltransferase 1, mitochondrial (GPAM)
3. LPA(i-12:0/0:0) + Isooctadecanoyl-CoA => Coenzyme A + PA(i-12:0/i-18:0); catalyst: 1-acyl-sn-glycerol-3-phosphate acyltransferase epsilon (AGPAT5)
4. Cytidine triphosphate + PA(i-12:0/i-18:0) => CDP-DG(i-12:0/i-18:0) + Pyrophosphate; catalyst: Phosphatidate cytidylyltransferase 2 (CDS2); EC 2.7.7.41
5. CDP-DG(i-12:0/i-18:0) + Glycerol 3-phosphate => Cytidine monophosphate + PGP(i-12:0/i-18:0); catalyst: CDP-diacylglycerol--glycerol-3-phosphate 3-phosphatidyltransferase, mitochondrial (PGS1); EC 2.7.8.5
6. Water + PGP(i-12:0/i-18:0) => PG(i-12:0/i-18:0) + Phosphate; catalyst: Phosphatidylglycerophosphatase and protein-tyrosine phosphatase 1 (PTPMT1)
7. CDP-DG(i-18:0/i-14:0) + PG(i-12:0/i-18:0) => Cytidine monophosphate + CL(i-12:0/i-18:0/i-18:0/i-14:0); catalyst: Cardiolipin synthase (CRLS1)

## Linked pathways
Glycolysis via Dihydroxyacetone phosphate

## Proteins
Phosphatidate cytidylyltransferase 2 (CDS2, O95674); Cardiolipin synthase (CRLS1, Q9UJA2); CDP-diacylglycerol--glycerol-3-phosphate 3-phosphatidyltransferase, mitochondrial (PGS1, Q32NB8); Glycerol-3-phosphate acyltransferase 1, mitochondrial (GPAM, Q9HCL2); Glycerol-3-phosphate dehydrogenase [NAD(+)], cytoplasmic (GPD1, P21695); Phosphatidylglycerophosphatase and protein-tyrosine phosphatase 1 (PTPMT1, Q8WUK0); 1-acyl-sn-glycerol-3-phosphate acyltransferase epsilon (AGPAT5, Q9NUQ2)

## Metabolites
CDP-DG(i-12:0/i-18:0); CDP-DG(i-18:0/i-14:0); CL(i-12:0/i-18:0/i-18:0/i-14:0); Coenzyme A; Cytidine monophosphate; Cytidine triphosphate; Dihydroxyacetone phosphate; Glycerol 3-phosphate; Hydrogen Ion; Isododecanoyl-CoA; Isooctadecanoyl-CoA; LPA(i-12:0/0:0); NAD; NADH; PA(i-12:0/i-18:0); PG(i-12:0/i-18:0); PGP(i-12:0/i-18:0); Phosphate; Pyrophosphate; Water

## References
PMID 16678169, PMID 21173190, PMID 22409430, PMID 18238778, PMID 16460752, PMID 24549054, PMID 7772607, PMID 14702039, PMID 17974005